Reactions with no subsystem in Homo sapiens (part 84 of 100)
Subsystem of ecHuman-GEM-integrated (HanhanXioyoge/ECOMAP), a genome-scale metabolic model of Homo sapiens. It holds 24260 reactions and 1890 genes.

- H2O + maltose -> 2 glucose in the cytosol. maltose glucohydrolase (EC 3.2.1.20), encoded by GANC.
- H2O + maltose -> 2 glucose in the cytosol. maltose glucohydrolase (EC 3.2.1.20), encoded by MGAM.
- H2O + maltotriose -> fructose + maltose in the cytosol. MAR08580_EXP_2 (EC 3.2.1.1), encoded by AMY1B.
- H2O + maltotriose -> fructose + maltose in the cytosol. MAR08580_EXP_3 (EC 3.2.1.1), encoded by AMY1C.
- H2O + maltotriose -> fructose + maltose in the cytosol. MAR08580_EXP_4 (EC 3.2.1.1), encoded by AMY1A.
- H2O + maltotriose -> fructose + maltose in the cytosol. MAR08580_EXP_5 (EC 3.2.1.1), encoded by AMY2B.
- H2O + maltotriose -> fructose + maltose in the cytosol. MAR08580_EXP_6 (EC 3.2.1.1), encoded by AMY2A.
- H2O + maltotriose -> glucose + maltose in the cytosol. MAR08591_EXP_1 (EC 3.2.1.20), encoded by GANC.
- H2O + maltotriose -> glucose + maltose in the cytosol. MAR08591_EXP_2 (EC 3.2.1.20), encoded by MGAM.
- H2O + maltotetraose -> fructose + maltotriose in the cytosol. MAR08578_EXP_2 (EC 3.2.1.1), encoded by AMY1B.
- H2O + maltotetraose -> fructose + maltotriose in the cytosol. MAR08578_EXP_3 (EC 3.2.1.1), encoded by AMY1C.
- H2O + maltotetraose -> fructose + maltotriose in the cytosol. MAR08578_EXP_4 (EC 3.2.1.1), encoded by AMY1A.
- H2O + maltotetraose -> fructose + maltotriose in the cytosol. MAR08578_EXP_5 (EC 3.2.1.1), encoded by AMY2B.
- H2O + maltotetraose -> fructose + maltotriose in the cytosol. MAR08578_EXP_6 (EC 3.2.1.1), encoded by AMY2A.
- H2O + maltopentaose -> fructose + maltotetraose in the cytosol. MAR08576_EXP_2 (EC 3.2.1.1), encoded by AMY1B.
- H2O + maltopentaose -> fructose + maltotetraose in the cytosol. MAR08576_EXP_3 (EC 3.2.1.1), encoded by AMY1C.
- H2O + maltopentaose -> fructose + maltotetraose in the cytosol. MAR08576_EXP_4 (EC 3.2.1.1), encoded by AMY1A.
- H2O + maltopentaose -> fructose + maltotetraose in the cytosol. MAR08576_EXP_5 (EC 3.2.1.1), encoded by AMY2B.
- H2O + maltopentaose -> fructose + maltotetraose in the cytosol. MAR08576_EXP_6 (EC 3.2.1.1), encoded by AMY2A.
- H2O + maltohexaose -> fructose + maltopentaose in the cytosol. MAR08574_EXP_2 (EC 3.2.1.1), encoded by AMY1B.
- H2O + maltohexaose -> fructose + maltopentaose in the cytosol. MAR08574_EXP_3 (EC 3.2.1.1), encoded by AMY1C.
- H2O + maltohexaose -> fructose + maltopentaose in the cytosol. MAR08574_EXP_4 (EC 3.2.1.1), encoded by AMY1A.
- H2O + maltohexaose -> fructose + maltopentaose in the cytosol. MAR08574_EXP_5 (EC 3.2.1.1), encoded by AMY2B.
- H2O + maltohexaose -> fructose + maltopentaose in the cytosol. MAR08574_EXP_6 (EC 3.2.1.1), encoded by AMY2A.
- H2O + maltoheptaose -> fructose + maltohexaose in the cytosol. MAR08572_EXP_2 (EC 3.2.1.1), encoded by AMY1B.
- H2O + maltoheptaose -> fructose + maltohexaose in the cytosol. MAR08572_EXP_3 (EC 3.2.1.1), encoded by AMY1C.
- H2O + maltoheptaose -> fructose + maltohexaose in the cytosol. MAR08572_EXP_4 (EC 3.2.1.1), encoded by AMY1A.
- H2O + maltoheptaose -> fructose + maltohexaose in the cytosol. MAR08572_EXP_5 (EC 3.2.1.1), encoded by AMY2B.
- H2O + maltoheptaose -> fructose + maltohexaose in the cytosol. MAR08572_EXP_6 (EC 3.2.1.1), encoded by AMY2A.
- 2 H2O + maltononaose -> 2 fructose + maltoheptaose in the cytosol. MAR08570_EXP_2 (EC 3.2.1.1), encoded by AMY1B.
- 2 H2O + maltononaose -> 2 fructose + maltoheptaose in the cytosol. MAR08570_EXP_3 (EC 3.2.1.1), encoded by AMY1C.
- 2 H2O + maltononaose -> 2 fructose + maltoheptaose in the cytosol. MAR08570_EXP_4 (EC 3.2.1.1), encoded by AMY1A.
- 2 H2O + maltononaose -> 2 fructose + maltoheptaose in the cytosol. MAR08570_EXP_5 (EC 3.2.1.1), encoded by AMY2B.
- 2 H2O + maltononaose -> 2 fructose + maltoheptaose in the cytosol. MAR08570_EXP_6 (EC 3.2.1.1), encoded by AMY2A.
- H2O + maltodecaose -> fructose + maltononaose in the cytosol. MAR08568_EXP_2 (EC 3.2.1.1), encoded by AMY1B.
- H2O + maltodecaose -> fructose + maltononaose in the cytosol. MAR08568_EXP_3 (EC 3.2.1.1), encoded by AMY1C.
- H2O + maltodecaose -> fructose + maltononaose in the cytosol. MAR08568_EXP_4 (EC 3.2.1.1), encoded by AMY1A.
- H2O + maltodecaose -> fructose + maltononaose in the cytosol. MAR08568_EXP_5 (EC 3.2.1.1), encoded by AMY2B.
- H2O + maltodecaose -> fructose + maltononaose in the cytosol. MAR08568_EXP_6 (EC 3.2.1.1), encoded by AMY2A.
- H2O + maltodecaose -> glucose + maltononaose in the extracellular. MAR08569_EXP_1 (EC 3.2.1.1), encoded by LYZL1.
- 2 H2O + maltononaose -> 2 glucose + maltoheptaose in the extracellular. MAR08571_EXP_1 (EC 3.2.1.1), encoded by LYZL1.
- H2O + maltoheptaose -> glucose + maltohexaose in the extracellular. MAR08573_EXP_1 (EC 3.2.1.1), encoded by LYZL1.
- H2O + maltohexaose -> glucose + maltopentaose in the extracellular. MAR08575_EXP_1 (EC 3.2.1.1), encoded by LYZL1.
- H2O + maltopentaose -> glucose + maltotetraose in the extracellular. MAR08577_EXP_1 (EC 3.2.1.1), encoded by LYZL1.
- H2O + maltotetraose -> glucose + maltotriose in the extracellular. MAR08579_EXP_1 (EC 3.2.1.1), encoded by LYZL1.
- H2O + maltotriose -> glucose + maltose in the extracellular. MAR08581_EXP_1 (EC 3.2.1.1), encoded by LYZL1.
- H2O + maltose -> 2 glucose in the extracellular. maltose glucohydrolase (EC 3.2.1.20), encoded by CAPN3.
- H2O + maltose -> 2 glucose in the extracellular. maltose glucohydrolase (EC 3.2.1.20), encoded by GAA.
- H2O + maltose -> 2 glucose in the extracellular. maltose glucohydrolase (EC 3.2.1.20), encoded by GANC.
- H2O + maltose -> 2 glucose in the extracellular. maltose glucohydrolase (EC 3.2.1.20), encoded by MGAM.
- H2O + maltotriose -> glucose + maltose in the extracellular. MAR08581_EXP_2 (EC 3.2.1.1), encoded by AMY1B.
- H2O + maltotriose -> glucose + maltose in the extracellular. MAR08581_EXP_3 (EC 3.2.1.1), encoded by AMY1C.
- H2O + maltotriose -> glucose + maltose in the extracellular. MAR08581_EXP_4 (EC 3.2.1.1), encoded by AMY1A.
- H2O + maltotriose -> glucose + maltose in the extracellular. MAR08581_EXP_5 (EC 3.2.1.1), encoded by AMY2B.
- H2O + maltotriose -> glucose + maltose in the extracellular. MAR08581_EXP_6 (EC 3.2.1.1), encoded by AMY2A.
- H2O + maltotetraose -> glucose + maltotriose in the extracellular. MAR08579_EXP_2 (EC 3.2.1.1), encoded by AMY1B.
- H2O + maltotetraose -> glucose + maltotriose in the extracellular. MAR08579_EXP_3 (EC 3.2.1.1), encoded by AMY1C.
- H2O + maltotetraose -> glucose + maltotriose in the extracellular. MAR08579_EXP_4 (EC 3.2.1.1), encoded by AMY1A.
- H2O + maltotetraose -> glucose + maltotriose in the extracellular. MAR08579_EXP_5 (EC 3.2.1.1), encoded by AMY2B.
- H2O + maltotetraose -> glucose + maltotriose in the extracellular. MAR08579_EXP_6 (EC 3.2.1.1), encoded by AMY2A.
- H2O + maltopentaose -> glucose + maltotetraose in the extracellular. MAR08577_EXP_2 (EC 3.2.1.1), encoded by AMY1B.
- H2O + maltopentaose -> glucose + maltotetraose in the extracellular. MAR08577_EXP_3 (EC 3.2.1.1), encoded by AMY1C.
- H2O + maltopentaose -> glucose + maltotetraose in the extracellular. MAR08577_EXP_4 (EC 3.2.1.1), encoded by AMY1A.
- H2O + maltopentaose -> glucose + maltotetraose in the extracellular. MAR08577_EXP_5 (EC 3.2.1.1), encoded by AMY2B.
- H2O + maltopentaose -> glucose + maltotetraose in the extracellular. MAR08577_EXP_6 (EC 3.2.1.1), encoded by AMY2A.
- H2O + maltohexaose -> glucose + maltopentaose in the extracellular. MAR08575_EXP_2 (EC 3.2.1.1), encoded by AMY1B.
- H2O + maltohexaose -> glucose + maltopentaose in the extracellular. MAR08575_EXP_3 (EC 3.2.1.1), encoded by AMY1C.
- H2O + maltohexaose -> glucose + maltopentaose in the extracellular. MAR08575_EXP_4 (EC 3.2.1.1), encoded by AMY1A.
- H2O + maltohexaose -> glucose + maltopentaose in the extracellular. MAR08575_EXP_5 (EC 3.2.1.1), encoded by AMY2B.
- H2O + maltohexaose -> glucose + maltopentaose in the extracellular. MAR08575_EXP_6 (EC 3.2.1.1), encoded by AMY2A.
- H2O + maltoheptaose -> glucose + maltohexaose in the extracellular. MAR08573_EXP_2 (EC 3.2.1.1), encoded by AMY1B.
- H2O + maltoheptaose -> glucose + maltohexaose in the extracellular. MAR08573_EXP_3 (EC 3.2.1.1), encoded by AMY1C.
- H2O + maltoheptaose -> glucose + maltohexaose in the extracellular. MAR08573_EXP_4 (EC 3.2.1.1), encoded by AMY1A.
- H2O + maltoheptaose -> glucose + maltohexaose in the extracellular. MAR08573_EXP_5 (EC 3.2.1.1), encoded by AMY2B.
- H2O + maltoheptaose -> glucose + maltohexaose in the extracellular. MAR08573_EXP_6 (EC 3.2.1.1), encoded by AMY2A.
- 2 H2O + maltononaose -> 2 glucose + maltoheptaose in the extracellular. MAR08571_EXP_2 (EC 3.2.1.1), encoded by AMY1B.
- 2 H2O + maltononaose -> 2 glucose + maltoheptaose in the extracellular. MAR08571_EXP_3 (EC 3.2.1.1), encoded by AMY1C.
- 2 H2O + maltononaose -> 2 glucose + maltoheptaose in the extracellular. MAR08571_EXP_4 (EC 3.2.1.1), encoded by AMY1A.
- 2 H2O + maltononaose -> 2 glucose + maltoheptaose in the extracellular. MAR08571_EXP_5 (EC 3.2.1.1), encoded by AMY2B.
- 2 H2O + maltononaose -> 2 glucose + maltoheptaose in the extracellular. MAR08571_EXP_6 (EC 3.2.1.1), encoded by AMY2A.
- H2O + maltodecaose -> glucose + maltononaose in the extracellular. MAR08569_EXP_2 (EC 3.2.1.1), encoded by AMY1B.
- H2O + maltodecaose -> glucose + maltononaose in the extracellular. MAR08569_EXP_3 (EC 3.2.1.1), encoded by AMY1C.
- H2O + maltodecaose -> glucose + maltononaose in the extracellular. MAR08569_EXP_4 (EC 3.2.1.1), encoded by AMY1A.
- H2O + maltodecaose -> glucose + maltononaose in the extracellular. MAR08569_EXP_5 (EC 3.2.1.1), encoded by AMY2B.
- H2O + maltodecaose -> glucose + maltononaose in the extracellular. MAR08569_EXP_6 (EC 3.2.1.1), encoded by AMY2A.
- 8 H2O + starch structure 1 -> 8 glucose + starch structure 2 in the extracellular. 1,4-alpha-D-Glucan glucohydrolase (EC 3.2.1.3), encoded by MGAM.
- H2O + starch structure 2 -> glucose + maltose in the extracellular. MAR08584 (EC 3.2.1.10), encoded by SI.
- H2O + maltotriose -> glucose + maltose in the lysosome. MAR08592 (EC 3.2.1.20), encoded by GAA.
- H2O + maltose -> 2 glucose in the lysosome. maltose glucohydrolase (EC 3.2.1.20), encoded by GAA.
- H+ + limonene + NADPH + O2 -> (-)-trans-carveol + H2O + NADP+ in the cytosol. MAR08596_EXP_1 (EC 1.14.13.80), encoded by CYP2C9.
- H+ + limonene + NADPH + O2 -> (-)-trans-carveol + H2O + NADP+ in the cytosol. MAR08596_EXP_2 (EC 1.14.13.80), encoded by CYP2C19.
- H+ + limonene + NADPH + O2 -> H2O + NADP+ + perillyl alcohol in the cytosol. MAR08598_EXP_1, encoded by CYP2C9.
- H+ + limonene + NADPH + O2 -> H2O + NADP+ + perillyl alcohol in the cytosol. MAR08598_EXP_2, encoded by CYP2C19.
- (+)-alpha-pinene + H+ + NADPH + O2 -> alpha-pinene-oxide + H2O + NADP+ in the cytosol. MAR08601_EXP_1, encoded by CYP2C9.
- (+)-alpha-pinene + H+ + NADPH + O2 -> alpha-pinene-oxide + H2O + NADP+ in the cytosol. MAR08601_EXP_2, encoded by CYP2C19.
- 2 aquacob(III)alamin + NADH -> 2 cob(II)alamin + H+ + 2 H2O + NAD+ in the cytosol. MAR08613, no gene assigned.
- H2O + N-acetyl-L-aspartate -> acetate + aspartate in the cytosol. N-Acetyl-L-aspartate amidohydrolase (EC 3.5.1.15), encoded by ASPA.
- H2O + N-acetyl-L-aspartate -> acetate + aspartate in the cytosol. N-Acetyl-L-aspartate amidohydrolase (EC 3.5.1.15), encoded by ACY3.
- cytosine + H2O -> NH3 + uracil in the cytosol. Cytosine aminohydrolase, no gene assigned.
- cocaine + H2O -> benzoate + ecgonine-methyl ester + H+ in the cytosol. cocaine benzoylhydrolase (EC 3.1.1.1, 3.1.1.84, 3.1.1.56), encoded by CES5A.
- cocaine + H2O -> benzoate + ecgonine-methyl ester + H+ in the cytosol. cocaine benzoylhydrolase (EC 3.1.1.1, 3.1.1.84, 3.1.1.56), encoded by CES3.
- cocaine + H2O -> benzoate + ecgonine-methyl ester + H+ in the cytosol. cocaine benzoylhydrolase (EC 3.1.1.1, 3.1.1.84, 3.1.1.56), encoded by CES2.
- cocaine + H2O -> benzoate + ecgonine-methyl ester + H+ in the cytosol. cocaine benzoylhydrolase (EC 3.1.1.1, 3.1.1.84, 3.1.1.56), encoded by CES1.
- cocaine + H2O -> benzoate + ecgonine-methyl ester + H+ in the endoplasmic reticulum. cocaine benzoylhydrolase (EC 3.1.1.84), encoded by CES2.
- H+ + UDP-glucuronate -> CO2 + UDP-xylose in the Golgi apparatus. UDP-D-glucuronate carboxy-lyase (UDP-D-xylose-forming) (EC 4.1.1.35), encoded by UXS1.
- D-arginine + H2O + O2 -> 5-guanidino-2-oxopentanoate + H+ + H2O2 + NH3 in the peroxisome. D-Arginine:oxygen oxidoreductase (deaminating) (EC 1.4.3.3), encoded by DAO.
- D-ornithine + H2O + O2 -> 5-amino-2-oxopentanoic acid + H+ + H2O2 + NH3 in the peroxisome. D-Ornithine:oxygen oxidoreductase (deaminating) (EC 1.4.3.3), encoded by DAO.
- beta-carotene + O2 -> 2 retinal in the cytosol. beta-carotene:oxygen 15,15'-oxidoreductase (bond-cleaving) (EC 3.1.6.14), encoded by BCO1.
- ATP + D-ribulose -> ADP + H+ + ribulose-5-phosphate in the cytosol. ATP:D-ribulose 5-phosphotransferase, encoded by RBKS.
- CO2 + H2O -> carbonate in the mitochondria. carbonate hydro-lyase (carbon-dioxide-forming) (EC 4.2.1.1), encoded by CA5B.
- CO2 + H2O -> carbonate in the mitochondria. carbonate hydro-lyase (carbon-dioxide-forming) (EC 4.2.1.1), encoded by CA5A.
- H2O2 + methanol -> formaldehyde + 2 H2O in the lysosome. MAR08752_EXP_1 (EC 1.11.1.7, 1.11.1.8, 1.11.2.2), encoded by MPO.
- H2O2 + methanol -> formaldehyde + 2 H2O in the lysosome. MAR08752_EXP_2 (EC 1.11.1.7, 1.11.1.8, 1.11.2.2), encoded by TPO.
- H2O2 + methanol -> formaldehyde + 2 H2O in the lysosome. MAR08752_EXP_3 (EC 1.11.1.7, 1.11.1.8, 1.11.2.2), encoded by PRDX6.
- H2O2 + methanol -> formaldehyde + 2 H2O in the lysosome. MAR08752_EXP_4 (EC 1.11.1.7, 1.11.1.8, 1.11.2.2), encoded by EPX.
- H2O2 + methanol -> formaldehyde + 2 H2O in the lysosome. MAR08752_EXP_5 (EC 1.11.1.7, 1.11.1.8, 1.11.2.2), encoded by LPO.
- H2O + hypoxanthine + O2 -> H2O2 + xanthine in the peroxisome. Hypoxanthine:oxygen oxidoreductase (EC 1.17.3.2), encoded by XDH.
- H2O + NAD+ + xanthine -> H+ + NADH + urate in the peroxisome. xanthine:NAD+ oxidoreductase (EC 1.17.1.4), encoded by XDH.
- H2O + O2 + xanthine -> H2O2 + urate in the peroxisome. Xanthine:oxygen oxidoreductase (EC 1.17.3.2), encoded by XDH.
- ethanol + H+ + NADPH + O2 -> acetaldehyde + 2 H2O + NADP+ in the cytosol. MAR08757, encoded by CYP2E1.
- ATP + D-tagatose -> ADP + D-tagatose-6-phosphate + H+ in the cytosol. ATP:D-tagatose 6-phosphotransferase (EC 2.7.1.3), encoded by KHK.
- H2O + lactose -> galactose + glucose in the lysosome. MAR08764 (EC 3.2.1.108), encoded by LCT.
- H+ + hydroxypyruvate -> CO2 + glycolaldehyde in the mitochondria. hydroxypyruvate carboxy-lyase (glycolaldehyde-forming), no gene assigned.
- glycolaldehyde + H2O + NAD+ -> glycolate + 2 H+ + NADH in the mitochondria. glycolaldehyde:NAD+ oxidoreductase (EC 1.2.1.3), encoded by ALDH3A2.
- glycolaldehyde + H2O + NAD+ -> glycolate + 2 H+ + NADH in the mitochondria. glycolaldehyde:NAD+ oxidoreductase (EC 1.2.1.3), encoded by ALDH2.
- glycolaldehyde + H2O + NAD+ -> glycolate + 2 H+ + NADH in the mitochondria. glycolaldehyde:NAD+ oxidoreductase (EC 1.2.1.3), encoded by ALDH1B1.
- glycolaldehyde + H2O + NAD+ -> glycolate + 2 H+ + NADH in the mitochondria. glycolaldehyde:NAD+ oxidoreductase (EC 1.2.1.3), encoded by ALDH9A1.
- glycolaldehyde + H2O + NAD+ -> glycolate + 2 H+ + NADH in the mitochondria. glycolaldehyde:NAD+ oxidoreductase (EC 1.2.1.3), encoded by ALDH7A1.
- H2O + NADP+ -> ADP-ribose-2-phosphate + H+ + nicotinamide in the extracellular. NADP+:nicotinate ADP-ribosyltransferase (EC 3.2.2.5), encoded by CD38.
- H2O + NADP+ -> ADP-ribose-2-phosphate + H+ + nicotinamide in the extracellular. NADP+:nicotinate ADP-ribosyltransferase (EC 3.2.2.5), encoded by BST1.
- ATP + H+ + nicotinamide D-ribonucleotide -> NAD+ + PPi in the nucleus. MAR08790 (EC 2.7.7.1), encoded by NMNAT1.
- 1D-myo-inositol-1,3,4,6-tetrakisphosphate + ATP -> 1D-myo-inositol-1,3,4,5,6-pentakisphosphate + ADP + H+ in the nucleus. ATP:1D-myo-inositol-1,3,4,6-tetrakisphosphate 5-phosphotransferase (EC 2.7.1.151), encoded by IPMK.
- 1D-myo-inositol-bisdiphosphate-tetrakisphosphate + 2 H2O -> 1D-myo-inositol-1,3,4,5,6-pentakisphosphate + H+ + Pi + PPi in the nucleus. MAR08836_EXP_1 (EC 2.7.4.21), encoded by IP6K2.
- 1D-myo-inositol-bisdiphosphate-tetrakisphosphate + 2 H2O -> 1D-myo-inositol-1,3,4,5,6-pentakisphosphate + H+ + Pi + PPi in the nucleus. MAR08836_EXP_2 (EC 2.7.4.21), encoded by PPIP5K2.
- 1D-myo-inositol-bisdiphosphate-tetrakisphosphate + 2 H2O -> 1D-myo-inositol-1,3,4,5,6-pentakisphosphate + H+ + Pi + PPi in the nucleus. MAR08836_EXP_3 (EC 2.7.4.21), encoded by IP6K3.
- 1D-myo-inositol-bisdiphosphate-tetrakisphosphate + 2 H2O -> 1D-myo-inositol-1,3,4,5,6-pentakisphosphate + H+ + Pi + PPi in the nucleus. MAR08836_EXP_4 (EC 2.7.4.21), encoded by PPIP5K1.
- 1D-myo-inositol-bisdiphosphate-tetrakisphosphate + 2 H2O -> 1D-myo-inositol-1,3,4,5,6-pentakisphosphate + H+ + Pi + PPi in the nucleus. MAR08836_EXP_5 (EC 2.7.4.21), encoded by IP6K1.
- FAD + H2O -> AMP + FMN + 2 H+ in the extracellular. FAD Diphosphatase, encoded by ENPP1.
- FMN + H2O -> Pi + riboflavin in the extracellular. Acid Phosphatase (FMN), Extracellular, encoded by ALPI.
- CoA + H2O -> dephospho-CoA + Pi in the extracellular. Lysosomal Acid Phosphorylase (CoA), no gene assigned.
- dephospho-CoA + H2O -> AMP + 2 H+ + phosphopantetheine in the extracellular. Pyrophasphatase (Dephospho Coenzyme A, Extracellular), no gene assigned.
- H2O + phosphopantetheine -> pantetheine + Pi in the extracellular. Phosphatase, Extracellular, no gene assigned.
- H2O + pantetheine -> cysteamine + pantothenate in the extracellular. (R)-Pantetheine Amidohydrolase, no gene assigned.
- cysteamine + O2 -> H+ + hypotaurine in the extracellular. Cysteamine:Oxygen Oxidoreductase, Extracellular, no gene assigned.
- 2 hypotaurine + O2 -> 2 taurine in the extracellular. Hypotaurine Oxidase, Extracellular, no gene assigned.
- ATP [cytosol] + H2O [cytosol] + Na+ [extracellular] + pantothenate [extracellular] -> ADP [cytosol] + H+ [cytosol] + Na+ [cytosol] + pantothenate [cytosol] + Pi [cytosol]. Pantothenate Sodium Symporter Ii, encoded by SLC5A6.
- ATP [cytosol] + H2O [cytosol] + 2 Na+ [extracellular] + pantothenate [extracellular] -> ADP [cytosol] + H+ [cytosol] + 2 Na+ [cytosol] + pantothenate [cytosol] + Pi [cytosol]. MAR08930, encoded by SLC5A6.
- TAG-extraction -> 0.5 TAG-chylomicron pool + 0.5 TAG-VLDL pool in the extracellular. MAR09022, no gene assigned.
- H2O + isomaltose -> 2 glucose in the extracellular. Isomaltose 6-alpha-D-glucanohydrolase (EC 3.2.1.10), encoded by SI.
- hippurate + SAM -> H+ + O-methylhippurate + SAH in the cytosol. MAR09474_EXP_1 (EC 2.1.1.6), encoded by COMT.
- hippurate + SAM -> H+ + O-methylhippurate + SAH in the cytosol. MAR09474_EXP_2 (EC 2.1.1.6), encoded by LRRC51.
- H2O + lactose-6-phosphate -> lactose + Pi in the extracellular. MAR09556 (EC 3.2.1.23), encoded by LCT and GLB1L and GLB1 and TMPPE.
- H2O + retinyl palmitate -> H+ + palmitate + retinol in the extracellular. retinyl-palmitate palmitohydrolase, encoded by CLPS.
- 4-nitrophenyl-phosphate + H2O -> Pi + PNP in the extracellular. 4-nitrophenyl phosphate phosphohydrolase (EC 3.1.3.1, 3.1.3.2, 3.1.3.41), encoded by ALDH3B1.
- 4-nitrophenyl-phosphate + H2O -> Pi + PNP in the extracellular. 4-nitrophenyl phosphate phosphohydrolase (EC 3.1.3.1, 3.1.3.2, 3.1.3.41), encoded by ALPG.
- 4-nitrophenyl-phosphate + H2O -> Pi + PNP in the extracellular. 4-nitrophenyl phosphate phosphohydrolase (EC 3.1.3.1, 3.1.3.2, 3.1.3.41), encoded by ALPI.
- 4-nitrophenyl-phosphate + H2O -> Pi + PNP in the extracellular. 4-nitrophenyl phosphate phosphohydrolase (EC 3.1.3.1, 3.1.3.2, 3.1.3.41), encoded by ALDH1A3.
- 4-nitrophenyl-phosphate + H2O -> Pi + PNP in the extracellular. 4-nitrophenyl phosphate phosphohydrolase (EC 3.1.3.1, 3.1.3.2, 3.1.3.41), encoded by ACP3.
- 4-nitrophenyl-phosphate + H2O -> Pi + PNP in the extracellular. 4-nitrophenyl phosphate phosphohydrolase (EC 3.1.3.1, 3.1.3.2, 3.1.3.41), encoded by ACP5.
- 4-nitrophenyl-phosphate + H2O -> Pi + PNP in the extracellular. 4-nitrophenyl phosphate phosphohydrolase (EC 3.1.3.1, 3.1.3.2, 3.1.3.41), encoded by ACP2.
- 4-nitrophenyl-phosphate + H2O -> Pi + PNP in the extracellular. 4-nitrophenyl phosphate phosphohydrolase (EC 3.1.3.1, 3.1.3.2, 3.1.3.41), encoded by ACP4.
- 4-nitrophenyl-phosphate + H2O -> Pi + PNP in the extracellular. 4-nitrophenyl phosphate phosphohydrolase (EC 3.1.3.1, 3.1.3.2, 3.1.3.41), encoded by PXYLP1.
- 4-nitrophenyl-phosphate + H2O -> Pi + PNP in the extracellular. 4-nitrophenyl phosphate phosphohydrolase (EC 3.1.3.1, 3.1.3.2, 3.1.3.41), encoded by ALPL.
- 4-nitrophenyl-phosphate + H2O -> Pi + PNP in the extracellular. 4-nitrophenyl phosphate phosphohydrolase (EC 3.1.3.1, 3.1.3.2, 3.1.3.41), encoded by ACP6.
- 4-nitrophenyl-phosphate + H2O -> Pi + PNP in the extracellular. 4-nitrophenyl phosphate phosphohydrolase (EC 3.1.3.1, 3.1.3.2, 3.1.3.41), encoded by ALPP.
- gamma-glutamyl-beta-cyanoalanine + H2O -> glutamate + H+ + L-3-cyanoalanine in the extracellular. (5-glutamyl)-peptide:amino-acid 5-glutamyltransferase (EC 2.3.2.2), encoded by GGT5.
- gamma-glutamyl-beta-cyanoalanine + H2O -> glutamate + H+ + L-3-cyanoalanine in the extracellular. (5-glutamyl)-peptide:amino-acid 5-glutamyltransferase (EC 2.3.2.2), encoded by GGT1.
- gamma-glutamyl-beta-cyanoalanine + H2O -> glutamate + H+ + L-3-cyanoalanine in the extracellular. (5-glutamyl)-peptide:amino-acid 5-glutamyltransferase (EC 2.3.2.2), encoded by GGTLC2.
- gamma-glutamyl-beta-cyanoalanine + H2O -> glutamate + H+ + L-3-cyanoalanine in the extracellular. (5-glutamyl)-peptide:amino-acid 5-glutamyltransferase (EC 2.3.2.2), encoded by GGT7.
- gamma-glutamyl-beta-cyanoalanine + H2O -> glutamate + H+ + L-3-cyanoalanine in the extracellular. (5-glutamyl)-peptide:amino-acid 5-glutamyltransferase (EC 2.3.2.2), encoded by GGT6.
- gamma-glutamyl-beta-cyanoalanine + H2O -> glutamate + H+ + L-3-cyanoalanine in the extracellular. (5-glutamyl)-peptide:amino-acid 5-glutamyltransferase (EC 2.3.2.2), encoded by GGTLC3.
- ATP + homoserine -> ADP + H+ + O-phospho-L-homoserine in the cytosol. ATP:L-homoserine O-phosphotransferase (EC 2.7.1.39), no gene assigned.
- H2O + O-phospho-L-homoserine -> Pi + threonine in the cytosol. O-phospho-L-homoserine phosphate-lyase (adding water (EC 4.2.3.1), encoded by THNSL1.
- H2O + 1-Gamma-Linolenoyl-Cholesterol, Cholesterol-Ester (18:3, Delta 6, 9, 12) -> cholesterol + gamma-linolenate + H+ in the lysosome. Hydrolysis of 1-Gamma-Linolenoyl-Cholesterol, Cholesterol-Ester (18:3, Delta 6, 9, 12) (EC 3.1.1.13), encoded by LIPA.
- H2O + 1-Gamma-Linolenoyl-Cholesterol, Cholesterol-Ester (18:3, Delta 6, 9, 12) -> cholesterol + gamma-linolenate + H+ in the lysosome. Hydrolysis of 1-Gamma-Linolenoyl-Cholesterol, Cholesterol-Ester (18:3, Delta 6, 9, 12) (EC 3.1.1.13), encoded by CEL.
- H2O + 1-Linoleoyl-Cholesterol, Cholesterol-Ester (18:2, Delta 9, 12) -> cholesterol + H+ + linoleate in the lysosome. Hydrolysis of 1-Linoleoyl-Cholesterol, Cholesterol-Ester (18:2, Delta 9, 12) (EC 3.1.1.13), encoded by LIPA.
- H2O + 1-Linoleoyl-Cholesterol, Cholesterol-Ester (18:2, Delta 9, 12) -> cholesterol + H+ + linoleate in the lysosome. Hydrolysis of 1-Linoleoyl-Cholesterol, Cholesterol-Ester (18:2, Delta 9, 12) (EC 3.1.1.13), encoded by CEL.
- H2O + 1-Vaccenoyl-Cholesterol, Cholesterol-Ester (18:1, Delta 11) -> cholesterol + cis-vaccenic acid + H+ in the lysosome. Hydrolysis of 1-Vaccenoyl-Cholesterol, Cholesterol-Ester (18:1, Delta 11) (EC 3.1.1.13), encoded by LIPA.
- H2O + 1-Vaccenoyl-Cholesterol, Cholesterol-Ester (18:1, Delta 11) -> cholesterol + cis-vaccenic acid + H+ in the lysosome. Hydrolysis of 1-Vaccenoyl-Cholesterol, Cholesterol-Ester (18:1, Delta 11) (EC 3.1.1.13), encoded by CEL.
- H2O + 1-Timnodnoyl-Cholesterol, Cholesterol-Ester (20:5, Delta 5,8,11,14,17) -> cholesterol + EPA + H+ in the lysosome. Hydrolysis of 1-Timnodnoyl-Cholesterol, Cholesterol-Ester (20:5, Delta 5, 8, 11, 14, 17) (EC 3.1.1.13), encoded by LIPA.
- H2O + 1-Timnodnoyl-Cholesterol, Cholesterol-Ester (20:5, Delta 5,8,11,14,17) -> cholesterol + EPA + H+ in the lysosome. Hydrolysis of 1-Timnodnoyl-Cholesterol, Cholesterol-Ester (20:5, Delta 5, 8, 11, 14, 17) (EC 3.1.1.13), encoded by CEL.
- H2O + Cholesteryl Arachidonate, Cholesterol-Ester (20:4, Delta 5,8,11,14) -> arachidonate + cholesterol + H+ in the lysosome. Hydrolysis of Cholesteryl Arachidonate, Cholesterol-Ester (20:4, Delta 5, 8, 11, 14) (EC 3.1.1.13), encoded by LIPA.
- H2O + Cholesteryl Arachidonate, Cholesterol-Ester (20:4, Delta 5,8,11,14) -> arachidonate + cholesterol + H+ in the lysosome. Hydrolysis of Cholesteryl Arachidonate, Cholesterol-Ester (20:4, Delta 5, 8, 11, 14) (EC 3.1.1.13), encoded by CEL.
- H2O + Cholesteryl Docosahexanoate, Cholesterol-Ester (22:6, Delta 4,7,10,13,16,19) -> cholesterol + DHA + H+ in the lysosome. Hydrolysis of Cholesteryl Docosahexanoate, Cholesterol-Ester (22:6, Delta 4, 7, 10, 13, 16, 19) (EC 3.1.1.13), encoded by LIPA.
- H2O + Cholesteryl Docosahexanoate, Cholesterol-Ester (22:6, Delta 4,7,10,13,16,19) -> cholesterol + DHA + H+ in the lysosome. Hydrolysis of Cholesteryl Docosahexanoate, Cholesterol-Ester (22:6, Delta 4, 7, 10, 13, 16, 19) (EC 3.1.1.13), encoded by CEL.
- H+ + NADPH + O2 + 3-(3-Hydroxy-Phenyl)Propionate -> H2O + NADP+ + 3-(3-Hydroxy-Phenyl)Propionate Hydroxy Derivative in the cytosol. Hydroxylation of 3- (3-Hydroxyphenyl)Propionate (EC 3.1.1.4), no gene assigned.
- 2 H+ + 2 NADPH + acyl-CoA pool -> CoA + 2 NADP+ + Hydroxy Alkyl Chain in the peroxisome. fatty acyl-CoA reduction, encoded by FAR2.
- acylglycerone-phosphate + Hydroxy Alkyl Chain -> alkyl-glycerone-3-phosphate + H+ + fatty acid pool in the peroxisome. 1-Acyl-glycerone-3-phosphate:long-chain-alcohol O-3-phospho-2-oxopropanyltransferase (EC 2.5.1.26), encoded by AGPS.
- 2 H+ + 2 NADPH + acyl-CoA pool -> CoA + 2 NADP+ + Hydroxy Alkyl Chain in the peroxisome. fatty acyl-CoA reduction, encoded by FAR1.
- H+ + NADPH + O2 + Chenodeoxycholate -> 2 H2O + NADP+ + 7-Ketolithocholate in the cytosol. Formation of 7-Ketolithocholate, no gene assigned.
- H+ + NADPH + 7-Ketolithocholate -> NADP+ + ursodeoxycholate in the cytosol. Formation of Ursodeoxycholate, no gene assigned.
- ATP + CoA + ursodeoxycholate -> AMP + PPi + ursodeoxycholoyl-CoA in the cytosol. MAR10128, no gene assigned.
- H2O + ursodeoxycholoyl-CoA -> CoA + H+ + ursodeoxycholate in the cytosol. MAR10129, no gene assigned.
- ATP + CoA + ursodeoxycholate -> AMP + PPi + Ursodeoxycholyl Coenzyme A in the cytosol. Formation of Ursodeoxycholyl Coa, no gene assigned.
- PAPS + ursodeoxycholate -> H+ + PAP + Ursodeoxycholic acid 3-sulfate in the cytosol. Ursodeoxycholic acid sulfotransferase (EC 2.8.2.14), encoded by SULT2A1.
- ATP + benzoate + CoA -> AMP + PPi + Benzoyl Coenzyme A in the mitochondria. Benzoyl Coenzyme A Formation, no gene assigned.
- H+ + NADPH + 3-Methyl-Glutaconate -> NADP+ + 3-Methyl-Glutarate in the cytosol. Formation of 3-Methyl-Glutarate, no gene assigned.
- 20alpha-hydroxy-4-pregnen-3-one [extracellular] + ATP [cytosol] + H2O [cytosol] + Na+ [extracellular] -> 20alpha-hydroxy-4-pregnen-3-one [cytosol] + ADP [cytosol] + H+ [cytosol] + Na+ [cytosol] + Pi [cytosol]. Hydroxyprogesterone Transport, Active, no gene assigned.
- histamine + SAM -> H+ + N-methylhistamine + SAH in the extracellular. S-Adenosyl-L-Methionine:Histamine N-Tele-Methyltransferase, Extracellular, encoded by HNMT.
- H2O + Ganglioside Gm1 -> galactose + GM2 in the lysosome. Beta-Galactosidase, Lysosomal, encoded by CTSA.
- H2O + Ganglioside Gm1 -> galactose + GM2 in the lysosome. Beta-Galactosidase, Lysosomal, encoded by GALNS.
- H2O + Ganglioside Gm1 -> galactose + GM2 in the lysosome. Beta-Galactosidase, Lysosomal, encoded by GLB1.
- H2O + Ganglioside Gm1 -> galactose + GM2 in the lysosome. Beta-Galactosidase, Lysosomal, encoded by GM2A.
- H2O + Ganglioside Gm1 -> galactose + GM2 in the lysosome. Beta-Galactosidase, Lysosomal, encoded by PSAP.
- H2O + Ganglioside Gm1 -> galactose + GM2 in the lysosome. Beta-Galactosidase, Lysosomal, encoded by NEU1.
- GA1 + H2O -> GA2 + galactose in the lysosome. Beta-Galactosidase, Lysosomal, encoded by CTSA.
- GA2 + H2O -> N-acetylgalactosamine + Galactosyl Glucosyl Ceramide in the lysosome. Hexosaminidase A;Lysosomal Or Hexosaminidase B;Lysosomal, encoded by HEXB and GM2A and HEXA.
- GA2 + H2O -> N-acetylgalactosamine + Galactosyl Glucosyl Ceramide in the lysosome. Hexosaminidase A;Lysosomal Or Hexosaminidase B;Lysosomal, encoded by HEXB and GM2A.
- GA1 + H2O -> GA2 + galactose in the lysosome. Beta-Galactosidase, Lysosomal, encoded by GALNS.
- GA1 + H2O -> GA2 + galactose in the lysosome. Beta-Galactosidase, Lysosomal, encoded by GLB1.
- GA1 + H2O -> GA2 + galactose in the lysosome. Beta-Galactosidase, Lysosomal, encoded by GM2A.
- GA1 + H2O -> GA2 + galactose in the lysosome. Beta-Galactosidase, Lysosomal, encoded by PSAP.
- GA1 + H2O -> GA2 + galactose in the lysosome. Beta-Galactosidase, Lysosomal, encoded by NEU1.
- GD1b + H2O -> galactose + GD2 in the lysosome. Beta-Galactosidase, Lysosomal, encoded by GLB1.
- GD2 + H2O -> GD3 + N-acetylgalactosamine in the lysosome. Hexosaminidase A, Lysosomal, encoded by HEXB and HEXA.
- GD1c + H2O -> GM1b + N-acetylneuraminate in the extracellular. Sialidase, Plasma Membrane (Neu3), no gene assigned.
- GM1b + H2O -> GA1 + N-acetylneuraminate in the extracellular. Sialidase, Plasma Membrane (Neu3), encoded by NEU3.
- GD1a + H2O -> N-acetylneuraminate + Ganglioside Gm1 in the extracellular. Sialidase, Plasma Membrane (Neu3), encoded by NEU3.
- GQ1b + H2O -> GT1b + N-acetylneuraminate in the extracellular. Sialidase, Plasma Membrane (Neu3), encoded by NEU3.
- GT1b + H2O -> GD1b + N-acetylneuraminate in the extracellular. Sialidase, Plasma Membrane (Neu3), encoded by NEU3.
- GD1b + H2O -> N-acetylneuraminate + Ganglioside Gm1 in the extracellular. Sialidase, Plasma Membrane (Neu3), encoded by NEU3.
- GD2 + H2O -> GM2 + N-acetylneuraminate in the extracellular. Sialidase, Plasma Membrane (Neu3), encoded by NEU3.
- 2 H2O2 -> 2 H2O + O2 in the endoplasmic reticulum. Catalase, no gene assigned.
- H+ + NADPH + O2 + Chenodeoxycholate -> 2 H2O + NADP+ + 3-Dehydrochenodeoxychollyc acid; 7oxo-3alpha-hydroxy-5beta-cholan-24-oic acid in the cytosol. 3-dehydro-chenodehydroxycholic acid formation (EC 1.14.13.97), encoded by CYP3A4.
- H+ + NADPH + O2 + Chenodeoxycholate -> H2O + NADP+ + Hyocholic acid; gamma-Muricholate in the cytosol. Chenodeoxycholic acid 6alpha-hydroxylase (EC 1.14.13.97), encoded by CYP3A4.
- H+ + NADPH + O2 + Tacrolimus -> 12-HT or M-VI, 12-hydroxy tacrolimus + H2O + NADP+ in the endoplasmic reticulum. oxidation of tacrolimus in hepatocytes (EC 1.14.13.-, 1.14.14.1), encoded by CYP3A5.
- H+ + NADPH + O2 + Tacrolimus -> 12-HT or M-VI, 12-hydroxy tacrolimus + H2O + NADP+ in the endoplasmic reticulum. oxidation of tacrolimus in hepatocytes (EC 1.14.13.-, 1.14.14.1), encoded by CYP3A4.
- H+ + SAH + Tacrolimus -> 13-O-desmethyl tacrolimus, 13-DMT or M-I + SAM in the endoplasmic reticulum. demthylation of tacrolimus to 13-O-desmethyl tacrolimus in hepatocytes, no gene assigned.
- 13-O-desmethyl tacrolimus, 13-DMT or M-I + H+ + SAH -> 13,31-O-Didesmethyl-tacrolimus + SAM in the endoplasmic reticulum. demethylation of 13-O-desmethyl-tacrolimus to 13,31-O-Didesmethyl-tacrolimus in hepatocytes, no gene assigned.
- 13-O-desmethyl tacrolimus, 13-DMT or M-I + H+ + SAH -> 13,15-O-didesmethyl tacrolimus + SAM in the endoplasmic reticulum. demthylation of 13-O-desmethyl tacrolimus to 13,15-O-didesmethyl tacrolimus in hepatocytes, no gene assigned.
- H+ + SAH + Tacrolimus -> 15-DMT or M-III, 15-O-desmethyl tacrolimus + SAM in the endoplasmic reticulum. demethylation of tacrolimus to 15-O-desmethyl tacrolimus in hepatocytes, no gene assigned.
- 15-DMT or M-III, 15-O-desmethyl tacrolimus + H+ + SAH -> 13,15-O-didesmethyl tacrolimus + SAM in the endoplasmic reticulum. demthylation of 15-O-desmethyl tacrolimus to 13,15-O-didesmethyl tacrolimus in hepatocytes, no gene assigned.
- 15-DMT or M-III, 15-O-desmethyl tacrolimus + H+ + SAH -> 15,31-O-Didesmethyl-tacrolimus + SAM in the endoplasmic reticulum. demethylation of 15-O-desmethyl tacrolimus to 15, 31-O-Didesmethyl-tacrolimus in hepatocytes, no gene assigned.
- H+ + NADPH + O2 + Midazolam -> 1'-OH-midazolam + H2O + NADP+ in the endoplasmic reticulum. oxidation of midazolam to 1-OH-midazolam in hepatocytes (EC 1.14.13.-, 1.14.14.1), encoded by CYP3A5.
- 1'-OH-midazolam + H+ + NADPH + O2 -> 1,4-Dihydroxy-midazolam + H2O + NADP+ in the endoplasmic reticulum. oxidation of 1-OH-midazolam to 1,4-Dihydroxy-midazolam in hepatocytes (EC 1.14.13.-, 1.14.14.1), encoded by CYP3A5.
- 1'-OH-midazolam + H+ + NADPH + O2 -> 1,4-Dihydroxy-midazolam + H2O + NADP+ in the endoplasmic reticulum. oxidation of 1-OH-midazolam to 1,4-Dihydroxy-midazolam in hepatocytes (EC 1.14.13.-, 1.14.14.1), encoded by CYP3A4.
- 1'-OH-midazolam + UDP-glucuronate -> 1'-OH-midazolam-glucuronide + H+ + UDP in the endoplasmic reticulum. glucuronidation of 1-OH-midazolam in enterocytes, encoded by UGT2B4.
- 1'-OH-midazolam + UDP-glucuronate -> 1'-OH-midazolam-glucuronide + H+ + UDP in the endoplasmic reticulum. glucuronidation of 1-OH-midazolam in enterocytes, encoded by UGT2B7.
- 1'-OH-midazolam + UDP-glucuronate -> 1'-OH-midazolam-glucuronide + H+ + UDP in the endoplasmic reticulum. glucuronidation of 1-OH-midazolam in enterocytes, encoded by UGT1A4.
- H+ + NADPH + O2 + Midazolam -> 1'-OH-midazolam + H2O + NADP+ in the endoplasmic reticulum. oxidation of midazolam to 1-OH-midazolam in hepatocytes (EC 1.14.13.-, 1.14.14.1), encoded by CYP3A4.
- H+ + SAH + Tacrolimus -> SAM + 31-DMT or M-II, 31-O-desmethyl tacrolimus in the endoplasmic reticulum. demethylation of tacrolimus to 31-O-desmethyl tacrolimus in hepatocytes, no gene assigned.
- H+ + SAH + 31-DMT or M-II, 31-O-desmethyl tacrolimus -> 13,31-O-Didesmethyl-tacrolimus + SAM in the endoplasmic reticulum. demethylation of 31-O-desmethyl-tacrolimus to 13,31-O-Didesmethyl-tacrolimus in hepatocytes, no gene assigned.
- H+ + SAH + 31-DMT or M-II, 31-O-desmethyl tacrolimus -> 15,31-O-Didesmethyl-tacrolimus + SAM in the endoplasmic reticulum. demethylation of 31-O-desmethyl tacrolimus to 15, 31-O-Didesmethyl-tacrolimus in hepatocytes, no gene assigned.
- H+ + 2 NADPH + 2 O2 + pravastatin -> 2 H2O + 2 NADP+ + 3'-alpha,5'beta-dihydroxy-pravastatin / 3'-alpha5'beta6'beta-trihydroxy pravastatin in the endoplasmic reticulum. conversion of pravastatin to 3-alpha-5-beta-dihydroxy pravastatin in entercoytes (EC 1.14.13.-), encoded by CYP3A4.
- H2O + 3''-hydroxy-lovastatin lactone form -> H+ + 3''-hydroxy-lovastatin acid form in the cytosol. conversion of 3-hydroxy-lovastatin lactone to acid form (EC 3.1.1.2), encoded by PON3.
- 2 CoA + 2 FAD + 2 H2O + 2 NAD+ + 3'-S-hydroxy-pravastatin-CoA -> 2 acetyl-CoA + 2 FADH2 + 2 H+ + 2 NADH + O2 + 3'-S-hydroxy-pravastatin-tetranor-CoA in the mitochondria. beta oxidation of 3-S-hydroxy-pravastatin-CoA to tatranor-CoA derivative in hepatocytes, mitochondria (EC 1.3.99.-, 4.2.1.17, 1.1.1.211, 2.3.1.16), encoded by ACADVL.
- 2 CoA + 2 FAD + 2 H2O + 2 NAD+ + 3'-S-hydroxy-pravastatin-CoA -> 2 acetyl-CoA + 2 FADH2 + 2 H+ + 2 NADH + O2 + 3'-S-hydroxy-pravastatin-tetranor-CoA in the mitochondria. beta oxidation of 3-S-hydroxy-pravastatin-CoA to tatranor-CoA derivative in hepatocytes, mitochondria (EC 1.3.99.-, 4.2.1.17, 1.1.1.211, 2.3.1.16), encoded by HADHA.
- 2 CoA + 2 FAD + 2 H2O + 2 NAD+ + 3'-S-hydroxy-pravastatin-CoA -> 2 acetyl-CoA + 2 FADH2 + 2 H+ + 2 NADH + O2 + 3'-S-hydroxy-pravastatin-tetranor-CoA in the mitochondria. beta oxidation of 3-S-hydroxy-pravastatin-CoA to tatranor-CoA derivative in hepatocytes, mitochondria (EC 1.3.99.-, 4.2.1.17, 1.1.1.211, 2.3.1.16), encoded by HADHB.
- 2 CoA + 2 H2O + 2 NAD+ + O2 + 3'-S-hydroxy-pravastatin-CoA -> 2 acetyl-CoA + 2 H+ + 2 H2O2 + 2 NADH + 3'-S-hydroxy-pravastatin-tetranor-CoA in the peroxisome. beta oxidation of 3-S-hydroxy-pravastatin-CoA to tetranor-CoA in hepatocytes, peroxisomes (EC 1.3.3.6, 4.2.1.17, 1.1.1.35, 2.3.1.16), encoded by ACAA1.
- 2 CoA + 2 H2O + 2 NAD+ + O2 + 3'-S-hydroxy-pravastatin-CoA -> 2 acetyl-CoA + 2 H+ + 2 H2O2 + 2 NADH + 3'-S-hydroxy-pravastatin-tetranor-CoA in the peroxisome. beta oxidation of 3-S-hydroxy-pravastatin-CoA to tetranor-CoA in hepatocytes, peroxisomes (EC 1.3.3.6, 4.2.1.17, 1.1.1.35, 2.3.1.16), encoded by EHHADH.
- 2 CoA + 2 H2O + 2 NAD+ + O2 + 3'-S-hydroxy-pravastatin-CoA -> 2 acetyl-CoA + 2 H+ + 2 H2O2 + 2 NADH + 3'-S-hydroxy-pravastatin-tetranor-CoA in the peroxisome. beta oxidation of 3-S-hydroxy-pravastatin-CoA to tetranor-CoA in hepatocytes, peroxisomes (EC 1.3.3.6, 4.2.1.17, 1.1.1.35, 2.3.1.16), encoded by HSD17B4.
- 2 CoA + 2 H2O + 2 NAD+ + O2 + 3'-S-hydroxy-pravastatin-CoA -> 2 acetyl-CoA + 2 H+ + 2 H2O2 + 2 NADH + 3'-S-hydroxy-pravastatin-tetranor-CoA in the peroxisome. beta oxidation of 3-S-hydroxy-pravastatin-CoA to tetranor-CoA in hepatocytes, peroxisomes (EC 1.3.3.6, 4.2.1.17, 1.1.1.35, 2.3.1.16), encoded by ACOX1.
- H+ + NADPH + O2 + pravastatin -> H2O + NADP+ + 3'-S-hydroxy-pravastatin in the endoplasmic reticulum. oxidation of pravastatin to 3-hydroxy pravastatin in hepatocytes (EC 1.14.13.-, 1.14.13.30), encoded by CYP3A4.
- H+ + NADPH + O2 + pravastatin -> H2O + NADP+ + 3'-S-hydroxy-pravastatin in the endoplasmic reticulum. oxidation of pravastatin to 3-hydroxy pravastatin in hepatocytes (EC 1.14.13.-, 1.14.13.30), encoded by CYP4F2.
- H+ + NADPH + O2 + pravastatin -> H2O + NADP+ + 3'-S-hydroxy-pravastatin in the endoplasmic reticulum. oxidation of pravastatin to 3-hydroxy pravastatin in hepatocytes (EC 1.14.13.-, 1.14.13.30), encoded by CYP4F3.
- H2O + 3'-hydroxy-simvastatin-lactone form -> H+ + 3'-hydroxy-simvastatin-acid form in the cytosol. conversion of 3-hydroxy simvastatin lactone to acid form (EC 3.1.1.2), encoded by PON3.